Fructose and mannose metabolism in Blautia nov ERR2230064
Subsystem of AGORA2 Blautia nov ERR2230064, a genome-scale metabolic model of Blautia nov ERR2230064, version 2.01. It holds 6 reactions and 11 genes.

- D-Fructose 1-phosphate <=> Dihydroxyacetone phosphate + D-Glyceraldehyde in the cytosol. D-Fructose 1-Phosphate D-Glyceraldehyde-3-Phosphate-Lyase (EC 4.1.2.13), encoded by ERR2230064.contigs.RAST.CDS.1929 or ERR2230064.contigs.RAST.CDS.1226 or ERR2230064.contigs.RAST.CDS.2079 or ERR2230064.contigs.RAST.CDS.1917.
- L-fucose <=> L-fuculose in the cytosol. L-fucose isomerase (EC 5.3.1.25), encoded by ERR2230064.contigs.RAST.CDS.1948.
- H2O + mannotriose (beta-1,4) <=> D-Galactose + Melibiose in the cytosol. Alpha-galactosidase (EC 3.2.1.22), encoded by ERR2230064.contigs.RAST.CDS.1508 or ERR2230064.contigs.RAST.CDS.1406.
- ATP + L-Rhamnulose => ADP + H+ + L-Rhamnulose 1-phosphate in the cytosol. rhamnulokinase (EC 2.7.1.5), encoded by ERR2230064.contigs.RAST.CDS.1909.
- NAD+ + D-glucitol => D-Fructose + H+ + NADH in the cytosol. D-Sorbitol Dehydrogenase (D-Fructose Producing) (EC 1.1.1.14, 1.1.1.15), encoded by ERR2230064.contigs.RAST.CDS.2088.
- ATP + D-Fructose => ADP + D-Fructose 6-phosphate + H+ in the cytosol. Hexokinase (D-Fructose:ATP) (EC 2.7.1.1, 2.7.1.4), encoded by ERR2230064.contigs.RAST.CDS.2831 or ERR2230064.contigs.RAST.CDS.712.